1218173.9 (emmamglass/ProbioticsAndWomensHealth): Lipopolysaccharide biosynthesis
Organism: Alkalihalobacillus alcalophilus ATCC 27647 = CGMCC 1.3604
7 reactions and 6 genes.
The model file names no subsystems; reactions are grouped by the subsystem or pathway that their identifiers have in BiGG, VMH, KEGG or MetaCyc, so a group may be only a fragment of its pathway.
Gene identifiers with a prefix, such as meku:HUW50_06715, appear to be sequence matches in KEGG and can belong to other species.

1. 2-Dehydro-3-deoxy-D-octonate-8-phosphate, EC 2.5.1.55, 4.1.2.16
   D-Arabinose5-phosphate + H2O + Phosphoenolpyruvate => 3-Deoxy-D-manno-octulosonate8-phosphate + Phosphate  (cytosol)
   Genes: meku:HUW50_06715

2. 3-Deoxy-Manno-Octulosonate-8-Phosphatase, EC 3.1.3.45
   H2O + 3-Deoxy-D-manno-octulosonate8-phosphate => Phosphate + KDO  (cytosol)
   Genes: meku:HUW50_06705

3. CTP:3-deoxy-D-manno-octulosonate cytidylyltransferase, EC 2.7.7.38
   KDO + CTP => CMP-KDO + PPi + H+  (cytosol)
   Genes: bko:CKF48_13360

4. (3R)-3-Hydroxymyristoyl-[Acyl-Carrier Protein]:Udp-3-O-[(3R)-3-Hydroxymyristoyl]-Alpha-D-Glucosamine N-Acetyltransferase, EC 2.3.1.191
   UDP-2,3-bis(3-hydroxytetradecanoyl)glucosamine + ACP <=> UDP-3-O-(beta-hydroxymyristoyl)-D-glucosamine + HMA  (cytosol)
   Genes: dor:Desor_5336

5. Udp-2,3-Bis(3-Hydroxytetradecanoyl)Glucosamine:2,3-Bis-(3-Hydroxytetradecanoyl)-Alpha-D-Glucosaminyl-1-Phosphate 2,3-Bis(3-Hydroxytetradecanoyl)-Glucosaminyltransferase, EC 2.4.1.182
   Lipid X + UDP-2,3-bis(3-hydroxytetradecanoyl)glucosamine <=> Lipid A disaccharide + UDP  (cytosol)
   Genes: bacc:BRDCF_p905

6. D-Glycero-Alpha-D-Manno-Heptose 1,7-Bisphosphate 7-Phosphohydrolase, EC 3.1.3.83
   (5R)-5-[(1R)-1-hydroxy-2-(phosphonatooxy)ethyl]-1-O-phosphonato-alpha-D-lyxopyranose + H2O <=> 1-O-phosphonato-D-glycero-alpha-D-manno-heptopyranose + Phosphate  (cytosol)
   Genes: bcl:ABC1953

7. D-Glycero-Beta-D-Manno-Heptose 1,7-Bisphosphate 7-Phosphohydrolase, EC 3.1.3.82
   D-Glycero-D-manno-heptose1-7-bisphosphate + H2O <=> D-Glycero-D-manno-heptose1-phosphate + Phosphate  (cytosol)
   Genes: bcl:ABC1953